Methionine Biosynthesis (SMP0394484)

Organism: Fusobacterium nucleatum subsp. animalis D11
Category: Metabolite Pathway / Metabolic
Propagated by homology from SMP0000834

Summary:
This pathway shows the biosynthesis of methionine, which is an energy-costly process. Lysine biosynthesis produces L-Aspartate-semialdehyde, which later on is catalyzed to L-homoserine by bifunctional aspartokinase (also named homoserine dehydrogenase) 1 and 2. Homoserine is then activated by O-succinylation to form O-succinyl-L-homoserine via homoserine O-succinyltransferase (metA). Combining with L-cysteine, O-succinyl-L-homoserine form L-cystathionine and succinic acid by cystathionine gamma-synthase (metB). Cleavage of L-cystathionine by cystathionine beta-lyase (metC) or Protein MalY(as ) generates two small molecules: homocysteine and 2-aminoprop-2-enoate. Methionine synthase(MetH) or 5-methyltetrahydropteroyltriglutamate--homocysteine methyltransferase(MetE) will catalyzehomocysteine to form the final product: methionine. In E.coli, MetH can only function with existence of cobalamin (Vitamin B12), which can be available in the guy; without cobalamin, MetE will not be repressed so that it will catalyze the methionine. Methionine can be transported out of cell (into periplasmic space) by leucine efflux transporter.